Path2Models BMID000000142744: Biosynthesis of unsaturated fatty acids
Organism: Mesotoga prima MesG1.Ag.4.2
5 reactions and 4 genes.
The model assigns no subsystems; reactions are grouped by the KEGG pathway of their KEGG reaction, so a group may be only a fragment of its pathway. Arrows are two-way because the pipeline did not curate directions.

reaction | equation | compartment | EC | gene rule | PMID
R07764 | H2O + (2E)-Octadecenoyl-[acp] <-> 3-Hydroxyoctadecanoyl-[acp] | intracellular | 4.2.1.134 | fabZ | -
R07763 | H(+) + 3-Oxostearoyl-[acp] + NADPH <-> 3-Hydroxyoctadecanoyl-[acp] + NADP(+) | intracellular | 1.1.1.100 | THEBA_RS07115 | -
R07759 | H(+) + 3-oxooctadecanoyl-CoA(4-) + NADPH <-> 3-hydroxyoctadecanoyl-CoA(4-) + NADP(+) | intracellular | 1.1.1.-, 1.1.1.211, 1.1.1.330 | THEBA_RS07115 | -
R07762 | CO(2) + 3-Oxostearoyl-[acp] + holo-[acyl-carrier protein] <-> carboxyacetyl-[acyl-carrier protein] + palmitoyl-[acyl-carrier protein] | intracellular | 2.3.1.179, 2.3.1.199, 2.3.1.41 | fabF | -
R07765 | H(+) + NADH(2-) + (2E)-Octadecenoyl-[acp] <-> Octadecanoyl-[acyl-carrier protein] + NAD(+) | intracellular | 1.3.1.93 | THEBA_RS02910 | -

Genes: fabZ, fabF, THEBA_RS07115, THEBA_RS02910